oleandomycin activation/inactivation in an organism or community that the file does not name
Subsystem of GCA_025147325.1 (dienerlab/2026_strain_course), a genome-scale metabolic model of an organism or community that the file does not name. It holds 3 reactions and 5 genes.

1. ATP phosphohydrolase (protein-secreting) (rxn00062_c0), EC 7.1.2.2
   H2O + ATP -> H+ + ADP + Phosphate  (cytosol)
   Genes: CP102262_1_2167 or CP102262_1_2440 or CP102262_1_1840 or CP102262_1_2744

2. xenobiotic-transporting ATPase (rxn05641_c0), EC 7.6.2.2
   H2O [cytosol] + ATP [cytosol] + Puromycin [cytosol] -> H+ [cytosol] + ADP [cytosol] + Phosphate [cytosol] + Puromycin [extracellular space]
   Genes: CP102262_1_790

3. Clavulanate-exporting ATPase (rxn18865_c0), EC 7.6.2.2
   H2O [cytosol] + ATP [cytosol] + Clavulanate [cytosol] -> H+ [cytosol] + ADP [cytosol] + Phosphate [cytosol] + Clavulanate [extracellular space]
   Genes: CP102262_1_790

Genes: CP102262_1_2167, CP102262_1_2440, CP102262_1_1840, CP102262_1_2744, CP102262_1_790